Arginine and proline metabolism in Anaerostipes nov ERR2221209
Subsystem of AGORA2 Anaerostipes nov ERR2221209, a genome-scale metabolic model of Anaerostipes nov ERR2221209, version 2.01. It holds 13 reactions and 15 genes.

1. 5-deoxyadenosine nuclosidase (5DOAN)
   5-Deoxyadenosine + H2O -> 5-deoxyribose + Adenine  (cytosol)

2. Trans-aconitate methyltransferase (ACONMT), EC 2.1.1.144
   trans-Aconitate + S-Adenosyl-L-methionine -> E-3-carboxy-2-pentenedioate 6-methyl ester + S-Adenosyl-L-homocysteine  (cytosol)
   Genes: ERR2221209.contigs.RAST.CDS.1449

3. acetylornithine transaminase (ACOTA), EC 2.6.1.11
   N(2)-acetyl-L-ornithine + 2-Oxoglutarate <-> 2-acetamido-5-oxopentanoate + L-glutamate  (cytosol)
   Genes: ERR2221209.contigs.RAST.CDS.1335

4. glutamate 5-kinase (GLU5K), EC 2.7.2.11
   ATP + L-glutamate -> ADP + L-Glutamate 5-phosphate  (cytosol)
   Genes: ERR2221209.contigs.RAST.CDS.863

5. Glutamate-5-semialdehyde dehydrogenase, reversible (G5SDr), EC 1.2.1.41
   L-Glutamate 5-phosphate + H+ + NADPH <-> L-Glutamate 5-semialdehyde + NADP+ + phosphate  (cytosol)
   Genes: ERR2221209.contigs.RAST.CDS.861

6. ornithine transacetylase (ORNTAC), EC 2.3.1.35
   N(2)-acetyl-L-ornithine + L-glutamate <-> N-acetyl-L-glutamate(2-) + Ornithine  (cytosol)
   Genes: ERR2221209.contigs.RAST.CDS.1333

7. acetylglutamate kinase (ACGK), EC 2.7.2.8
   N-acetyl-L-glutamate(2-) + ATP -> N-acetyl-L-gamma-glutamyl phosphate(3-) + ADP  (cytosol)
   Genes: ERR2221209.contigs.RAST.CDS.1334

8. ornithine cyclodeaminase (ORNCD), EC 4.3.1.12
   Ornithine -> Ammonium + L-proline  (cytosol)
   Genes: ERR2221209.contigs.RAST.CDS.3498

9. L-ProlineNADP+ 5-oxidoreductase (P5CRyr), EC 1.5.1.2
   NADP+ + L-proline <-> 1-Pyrroline-5-carboxylate + 2 H+ + NADPH  (cytosol)
   Genes: ERR2221209.contigs.RAST.CDS.3066

10. L-ProlineNAD+ 5-Oxidoreductase (PRO1x), EC 1.5.1.2, 1.5.99.8
   NAD+ + L-proline -> 1-Pyrroline-5-carboxylate + 2 H+ + NADH  (cytosol)
   Genes: ERR2221209.contigs.RAST.CDS.3066

11. L-Erythro-4-Hydroxyglutamate:2-Oxoglutarate Aminotransferase (EHGLAT), EC 2.6.1.1
   2-Oxoglutarate + erythro-4-hydroxy-L-glutamate(1-) -> 4-hydroxy-2-oxoglutarate(2-) + L-glutamate  (cytosol)
   Genes: ERR2221209.contigs.RAST.CDS.2060 or ERR2221209.contigs.RAST.CDS.2688 or ERR2221209.contigs.RAST.CDS.2490

12. 2-dehydro-3-deoxy-phosphogluconate aldolase (DDPGA), EC 4.1.2.14
   4-hydroxy-2-oxoglutarate(2-) <-> glyoxylate + Pyruvate  (cytosol)
   Genes: (ERR2221209.contigs.RAST.CDS.1424 or ERR2221209.contigs.RAST.CDS.2887) and (ERR2221209.contigs.RAST.CDS.1424 or ERR2221209.contigs.RAST.CDS.2887)

13. methylthioadenosine nucleosidase (MTAN), EC 3.2.2.16
   5-Methylthioadenosine + H2O -> 5-Methylthio-D-ribose + Adenine  (cytosol)
   Genes: (ERR2221209.contigs.RAST.CDS.541 or ERR2221209.contigs.RAST.CDS.1924) and (ERR2221209.contigs.RAST.CDS.1924 or ERR2221209.contigs.RAST.CDS.541)

Genes: ERR2221209.contigs.RAST.CDS.1334, ERR2221209.contigs.RAST.CDS.1449, ERR2221209.contigs.RAST.CDS.1335, ERR2221209.contigs.RAST.CDS.1424, ERR2221209.contigs.RAST.CDS.2887, ERR2221209.contigs.RAST.CDS.2060, ERR2221209.contigs.RAST.CDS.2688, ERR2221209.contigs.RAST.CDS.2490, ERR2221209.contigs.RAST.CDS.861, ERR2221209.contigs.RAST.CDS.863, ERR2221209.contigs.RAST.CDS.541, ERR2221209.contigs.RAST.CDS.1924, ERR2221209.contigs.RAST.CDS.3498, ERR2221209.contigs.RAST.CDS.1333, ERR2221209.contigs.RAST.CDS.3066